One subsystem of AGORA2 Pseudomonas aeruginosa 39016, a genome-scale metabolic model of Pseudomonas aeruginosa 39016, version 2.01: 31 reactions and 57 genes.
Reactions are grouped by the subsystem they have in other AGORA2 strains.

1. N-Formyl-L-methionylaminoacyl-tRNA amidohydrolase
   H2O + N-Formyl-L-methionylaminoacyl-tRNA ⇌ Formate + H+ + L-Methionylaminoacyl-tRNA  (cytoplasm)
   Genes: PA39016_RS20750

2. 2-Hydroxy-3-keto-5-methylthiopentenyl-1-phosphate isomerase, EC 5.3.2.5
   2-Hydroxy-3-keto-5-methylthiopentenyl-1-phosphate → 2,3-diketo-5-methylthio-1-phosphopentane  (cytoplasm)
   Genes: PA39016_RS09115

3. Acireductone Synthase (Homo Sapiens)
   2,3-diketo-5-methylthio-1-phosphopentane + H2O → 1,2-Dihydroxy-5-(Methylthio)Pent-1-En-3-One + H+ + phosphate  (cytoplasm)
   Genes: PA39016_RS09115

4. Acireductone Dixoygenase 1 (Homo Sapiens)
   1,2-Dihydroxy-5-(Methylthio)Pent-1-En-3-One + O2 → 2-keto-4-methylthiobutyrate + Formate + H+  (cytoplasm)
   Genes: PA39016_RS09110

5. 2-keto-4-methylthiobutyrate transamination, EC 2.6.1.5, 2.6.1.57
   2-keto-4-methylthiobutyrate + L-glutamate → 2-Oxoglutarate + L-methionine  (cytoplasm)
   Genes: PA39016_RS22000

6. Methionine Adenosyltransferase, EC 2.5.1.6
   ATP + H2O + L-methionine → S-Adenosyl-L-methionine + phosphate + Diphosphate  (cytoplasm)
   Genes: PA39016_RS02785

7. Methyltransferase, EC 2.1.1.-
   5 Methyltetrahydropteroyltri L glutamate + S-Adenosyl-L-homocysteine + H+ ⇌ S-Adenosyl-L-methionine + Tetrahydropteroyltri L glutamate  (cytoplasm)
   Genes: PA39016_RS10395

8. S-adenosyl-L-methionine:(S)-coclaurine-N-methyltransferase
   S-Adenosyl-L-methionine + (S)-Coclaurine ⇌ S-Adenosyl-L-homocysteine + H+ + (S)-N-Methylcoclaurine  (cytoplasm)
   Genes: PA39016_RS14285 or WP_003090032.1

9. Adenosylhomocysteinase, EC 3.3.1.1
   S-Adenosyl-L-homocysteine + H2O ⇌ Adenosine + L-homocysteine  (cytoplasm)
   Genes: PA39016_RS02215 or WP_003084643.1 or PA39016_RS22255 or WP_003087646.1 or PA39016_RS09075 or WP_003110389.1 or WP_031632454.1

10. O-Acetyl-L-homoserine acetate-lyase, EC 2.5.1.49
   O-Acetyl-L-homoserine + Reduced thioredoxin + thiosulfate(2-) ⇌ Acetate + H+ + L-homocysteine + Sulfite + Oxidized thioredoxin  (cytoplasm)
   Genes: PA39016_RS08470 or PA39016_RS18190 or PA39016_RS08480 or PA39016_RS28995

11. cysteine synthase (Thiosulfate), EC 2.5.1.47
   O-Acetyl-L-serine + Reduced thioredoxin + thiosulfate(2-) ⇌ Acetate + L-cysteine + H+ + Sulfite + Oxidized thioredoxin  (cytoplasm)
   Genes: PA39016_RS05910 or PA39016_RS15690 or WP_003086377.1

12. Cysteine Desulfhydrase, EC 4.4.1.1
   L-cysteine + H2O → Hydrogen sulfide + Ammonium + Pyruvate  (cytoplasm)
   Genes: PA39016_RS02050 or WP_003084564.1

13. O-acetylhomoserine (thiol)-lyase, EC 2.5.1.49
   O-Acetyl-L-homoserine + Hydrogen sulfide → Acetate + H+ + L-homocysteine  (cytoplasm)
   Genes: 798130.4.1682.peg or 798130.4.2008.peg or 798130.4.3973.peg or 798130.4.45.peg or 798130.4.5934.peg or 798130.4.5937.peg

14. Cystathionine Beta-Synthase, EC 4.2.1.22
   L-homocysteine + L-serine → L-cystathionine + H2O  (cytoplasm)
   Genes: 798130.4.1181_5.peg or 798130.4.4366_8.peg or 798130.4.5209_7.peg or 798130.4.5395_5.peg

15. Cystathionine G-Lyase, EC 4.4.1.1
   L-cystathionine + H2O → 2-Oxobutanoate + L-cysteine + Ammonium  (cytoplasm)
   Genes: PA39016_RS02050

16. O-succinylhomoserine lyase reversible, EC 4.2.99.9
   L-cysteine + O-Succinyl-L-homoserine ⇌ L-cystathionine + H+ + Succinate  (cytoplasm)
   Genes: WP_023980291.1

17. Methionine Synthase, EC 2.1.1.13
   5-Methyltetrahydrofolate + L-homocysteine → H+ + L-methionine + 5,6,7,8-Tetrahydrofolate  (cytoplasm)
   Genes: 798130.4.6233.peg

18. L-methionine-S-oxide reductase, reversible, EC 1.8.4.13, 1.8.4.14
   L-Methionine Sulfoxide + Reduced thioredoxin ⇌ H2O + L-methionine + Oxidized thioredoxin  (cytoplasm)
   Genes: PA39016_RS28960

19. 5 methyltetrahydropteroyltriglutamate homocysteine S methyltransferase, EC 2.1.1.14
   5 Methyltetrahydropteroyltri L glutamate + L-homocysteine → L-methionine + Tetrahydropteroyltri L glutamate  (cytoplasm)
   Genes: 798130.4.56_18.peg

20. cysteine synthase, EC 2.5.1.47
   O-Acetyl-L-serine + Hydrogen sulfide → Acetate + L-cysteine + H+  (cytoplasm)
   Genes: 798130.4.1181_5.peg or 798130.4.4366_8.peg or 798130.4.5209_7.peg or 798130.4.5395_5.peg

21. O-succinylhomoserine lyase (H2S), irreversible, EC 4.2.99.9
   Hydrogen sulfide + O-Succinyl-L-homoserine → H+ + L-homocysteine + Succinate  (cytoplasm)
   Genes: PA39016_RS18190 or WP_003091382.1 or PA39016_RS28995

22. 3-sulfolactate bisulfite-lyase
   3-Sulfolactate ⇌ H+ + Pyruvate + Sulfite  (cytoplasm)
   Genes: PA39016_RS29425 or PA39016_RS03595 or WP_003089986.1 or PA39016_RS20355 or WP_003085424.1 or WP_003095993.1 or PA39016_RS05475 or WP_003110007.1

23. 3-Mercaptopyruvate:Cyanide Sulfurtransferase, EC 2.8.1.2
   3-mercaptopyruvate + Sulfite → Pyruvate + thiosulfate(2-)  (cytoplasm)
   Genes: PA39016_RS02550 or WP_003084824.1

24. S-adenosyl-L-methionine:S-adenosyl-L-methionine 3-amino-3-carboxypropyltransferase
   3 S-Adenosyl-L-methionine ⇌ 3 5-Methylthioadenosine + 4 H+ + Nicotianamine  (cytoplasm)
   Genes: PA39016_RS05910 or WP_003086377.1 or PA39016_RS15690

25. homoserine O-succinyltransferase, EC 2.3.1.46
   L-homoserine + Succinyl-CoA → CoA + O-Succinyl-L-homoserine  (cytoplasm)
   Genes: 798130.4.4356.peg

26. O-succinylhomoserine lyase (elimination)
   H2O + O-Succinyl-L-homoserine → 2-Oxobutanoate + H+ + Ammonium + Succinate  (cytoplasm)
   Genes: WP_023980291.1

27. 3-Mercaptolactate:NAD+ Oxidoreductase, EC 1.1.1.27
   3-Mercaptolactate + NAD+ ⇌ H+ + 3-mercaptopyruvate + NADH  (cytoplasm)
   Genes: PA39016_RS27620 or PA39016_RS13310

28. 3-Mercaptopyruvate Sulfurtransferase, EC 2.8.1.2
   hydrogen cyanide + 3-mercaptopyruvate → H+ + Pyruvate + thiocyanate  (cytoplasm)
   Genes: WP_003084824.1 or PA39016_RS02550

29. RE3009C
   Phosphoadenosine phosphosulfate + Reduced thioredoxin → 2 H+ + adenosine 3,5-bismonophosphate(4-) + Sulfite + Oxidized thioredoxin  (cytoplasm)
   Genes: PA39016_RS09480 and PA39016_RS09480

30. Serine acetyltransferase (EC 2.3.1.30)
   Acetyl-CoA + L-serine → O-Acetyl-L-serine + CoA  (cytoplasm)
   Genes: 798130.4.2459_1.peg or 798130.4.5429_2.peg

31. L-Serine Ammonia-Lyase Ec:4.3.1.17
   L-serine → Ammonium + Pyruvate  (cytoplasm)
   Genes: (PA39016_RS13645 or PA39016_RS30925) and (PA39016_RS13645 or PA39016_RS30925)

Subsystem: Methionine and cysteine metabolism